Nicotinate and nicotinamide metabolism - Yersinia pestis PBM19
KEGG pathway ypw00760
Organism: Yersinia pestis PBM19 (Prokaryotes > Bacteria > Enterobacteria > Yersinia)
Projected from a reference pathway through KEGG orthologs, so not all of it need apply to this organism.
Class: Metabolism > Metabolism of cofactors and vitamins

[NAD biosynthesis, aspartate => quinolinate => NAD (module M00115, complete in this genome)]
(1) L-Aspartate => Iminoaspartate. L-Aspartate + Oxygen <=> Iminoaspartate + Hydrogen peroxide (R00481, EC 1.4.3.16). Catalysed by L-aspartate oxidase: nadB (CH59_3595).
(2) Iminoaspartate => Quinolinate. Quinolinate + 2 H2O + Orthophosphate <=> Iminoaspartate + Glycerone phosphate (R04292, EC 2.5.1.72). Catalysed by quinolinate synthase: nadA (CH59_720).
(3) Quinolinate => Nicotinate D-ribonucleotide. Nicotinate D-ribonucleotide + Diphosphate + CO2 <=> Quinolinate + 5-Phospho-alpha-D-ribose 1-diphosphate (R03348, EC 2.4.2.19). Catalysed by nicotinate-nucleotide pyrophosphorylase (carboxylating): nadC (CH59_2624).
(4) Nicotinate D-ribonucleotide <=> Deamino-NAD+. ATP + Nicotinate D-ribonucleotide <=> Diphosphate + Deamino-NAD+ (R03005, EC 2.7.7.1, 2.7.7.18). Catalysed by nicotinate-nucleotide adenylyltransferase: nadD (CH59_3480); HTH-type transcriptional regulator, transcriptional repressor of NAD biosynthesis genes: nadR (CH59_1418).
(5) Deamino-NAD+ => NAD+. ATP + Deamino-NAD+ + L-Glutamine + H2O <=> AMP + Diphosphate + NAD+ + L-Glutamate (R00257, EC 6.3.5.1). Catalysed by NAD+ synthase (glutamine-hydrolysing): nadE (CH59_3161).

[Further reactions]
* Succinate semialdehyde => Succinate. Succinate semialdehyde + NAD+ + H2O <=> Succinate + NADH + H+ (R00713, EC 1.2.1.16). Catalysed by succinate-semialdehyde dehydrogenase / glutarate-semialdehyde dehydrogenase: gabD (CH59_553), CH59_2443.
* Succinate semialdehyde => Succinate. Succinate semialdehyde + NADP+ + H2O <=> Succinate + NADPH + H+ (R00714, EC 1.2.1.16, 1.2.1.79). Catalysed by succinate-semialdehyde dehydrogenase / glutarate-semialdehyde dehydrogenase: gabD, CH59_2443.
* Nicotinate D-ribonucleotide <=> Nicotinate. Nicotinate D-ribonucleotide + Diphosphate + ADP + Orthophosphate <=> Nicotinate + 5-Phospho-alpha-D-ribose 1-diphosphate + ATP + H2O + H+ (R01724, EC 6.3.4.21). Catalysed by nicotinate phosphoribosyltransferase: pncB (CH59_427).
* Nicotinate D-ribonucleotide => Nicotinate D-ribonucleoside. Nicotinate D-ribonucleotide + H2O <=> Nicotinate D-ribonucleoside + Orthophosphate (R03346, EC 3.1.3.5). Catalysed by 5'-nucleotidase: CH59_3501; 5'/3'-nucleotidase: surE (CH59_2691); 5'-nucleotidase / UDP-sugar diphosphatase: CH59_2974, CH59_2973.
* Nicotinate D-ribonucleoside <=> Nicotinate. Nicotinate D-ribonucleoside + Orthophosphate <=> Nicotinate + alpha-D-Ribose 1-phosphate + H+ (R02295, EC 2.4.2.1). Catalysed by purine-nucleoside phosphorylase: xapA (CH59_673); purine-nucleoside phosphorylase: deoD (CH59_1422).
* Deamino-NAD+ => Nicotinate D-ribonucleotide. Deamino-NAD+ + H2O <=> AMP + Nicotinate D-ribonucleotide (R03004, EC 3.6.1.22, 3.6.1.9). Catalysed by NAD+ diphosphatase: CH59_1660; nucleoside triphosphate diphosphatase: mazG (CH59_2669).
* Nicotinamide => Nicotinate. Nicotinamide + H2O <=> Nicotinate + Ammonia (R01268, EC 3.5.1.19). Catalysed by nicotinamidase/pyrazinamidase: CH59_3963.
* NAD+ => Nicotinamide D-ribonucleotide. NAD+ + H2O <=> AMP + Nicotinamide D-ribonucleotide (R00103, EC 3.6.1.22, 3.6.1.9). Catalysed by NAD+ diphosphatase: CH59_1660; nucleoside triphosphate diphosphatase: mazG.
* Nicotinamide D-ribonucleotide <=> NAD+. ATP + Nicotinamide D-ribonucleotide <=> Diphosphate + NAD+ (R00137, EC 2.7.7.1, 2.7.7.18). Catalysed by nicotinate-nucleotide adenylyltransferase: nadD; HTH-type transcriptional regulator, transcriptional repressor of NAD biosynthesis genes: nadR.
* NAD+ => NADP+. ATP + NAD+ <=> ADP + NADP+ (R00104, EC 2.7.1.23). Catalysed by NAD+ kinase: CH59_746.
* NAD+ <=> NADP+. NADPH + NAD+ <=> NADP+ + NADH (R00112, EC 1.6.1.1). Catalysed by NAD(P) transhydrogenase: CH59_1862.
* NAD+ => Nicotinamide. NAD+ + Histone N6-acetyl-L-lysine + H2O <=> Nicotinamide + Histone-L-lysine + O-Acetyl-ADP-ribose + H+ (R10633, EC 2.3.1.286). Catalysed by NAD-dependent protein deacetylase/lipoamidase: CH59_207.
* NAD+ => Nicotinamide. NAD+ + Protein N6-acetyl-L-lysine + H2O <=> Nicotinamide + Protein lysine + O-Acetyl-ADP-ribose + H+ (R10634, EC 2.3.1.286). Catalysed by NAD-dependent protein deacetylase/lipoamidase: CH59_207.
* NAD+ <=> NADP+. NADPH + NAD+ + H+ <=> NADP+ + NADH + H+ (R13176, EC 7.1.1.1). Catalysed by proton-translocating NAD(P)+ transhydrogenase subunit alpha: pntA (CH59_3796); proton-translocating NAD(P)+ transhydrogenase subunit beta: pntB (CH59_3797).
* Nicotinamide D-ribonucleotide => Nicotinate D-ribonucleotide. Nicotinamide D-ribonucleotide + H2O <=> Nicotinate D-ribonucleotide + Ammonia (R02322, EC 3.5.1.42). Catalysed by nicotinamide-nucleotide amidase: ygaD (CH59_2741).
* Nicotinamide D-ribonucleotide => Nicotinamide-beta-riboside. Nicotinamide D-ribonucleotide + H2O <=> Nicotinamide-beta-riboside + Orthophosphate (R02323, EC 3.1.3.5). Catalysed by 5'-nucleotidase: CH59_3501; 5'/3'-nucleotidase: surE; 5'-nucleotidase / UDP-sugar diphosphatase: CH59_2974, CH59_2973.
* Nicotinamide-beta-riboside <=> Nicotinamide. Nicotinamide-beta-riboside + Orthophosphate <=> Nicotinamide + alpha-D-Ribose 1-phosphate (R02294, EC 2.4.2.1). Catalysed by purine-nucleoside phosphorylase: xapA; purine-nucleoside phosphorylase: deoD.
* Nicotinamide-beta-riboside => Nicotinamide D-ribonucleotide. ATP + Nicotinamide-beta-riboside <=> ADP + Nicotinamide D-ribonucleotide (R02324, EC 2.7.1.22). Catalysed by HTH-type transcriptional regulator, transcriptional repressor of NAD biosynthesis genes: nadR.

[Modules complete in this genome]
* NAD biosynthesis, aspartate => quinolinate => NAD (M00115)
